One subsystem of 2702.335 (emmamglass/bacterialvaginosis_interactions), a genome-scale metabolic model of Gardnerella vaginalis: 3 reactions and 3 genes.
The model file names no subsystems; reactions are grouped by the subsystem or pathway that their identifiers have in BiGG, VMH, KEGG or MetaCyc, so a group may be only a fragment of its pathway.
Gene identifiers with a prefix, such as gva:HMPREF0424_0114, appear to be sequence matches in KEGG and can belong to other species.

reaction | equation | compartment | EC | gene rule | PMID
Fructose-Bisphosphate Aldolase, Putative | Glyceraldehyde3-phosphate + Glycerone-phosphate ⇌ D-fructose-1,6-bisphosphate | cytosol | 4.1.2.13 | gva:HMPREF0424_0114 | -
5,10-methylenetetrahydromethanopterin:glycine hydroxymethyltransferase | H4MPT + L-Serine ⇌ 5,10-Methylenetetrahydromethanopterin + H2O + Glycine | cytosol | 2.1.2.-, 2.1.2.1 | emt:CPZ25_004365 | -
carbon-monoxide,water:ferredoxin oxidoreductase | CO2 + 3 H+ + Reducedferredoxin ⇌ CO + H2O + Oxidizedferredoxin | cytosol | 1.2.7.4 | cthm:CFE_0172 | -

Genes: gva:HMPREF0424_0114, emt:CPZ25_004365, cthm:CFE_0172

Subsystem: Methane metabolism